One subsystem of AGORA2 Escherichia coli STEC DG131 3, a genome-scale metabolic model of Escherichia coli STEC DG131 3, version 2.01: 24 reactions and 35 genes.

1. acetaldehyde dehydrogenase (acetylating), EC 1.2.1.10
   Acetaldehyde + CoA + NAD+ <-> Acetyl-CoA + H+ + NADH  (cytosol)
   Genes: BD81_RS17740 or BD81_RS10515

2. Acetyl-CoA:carbon-dioxide ligase (ADP-forming), EC 6.4.1.2
   Acetyl-CoA + Carboxybiotin-carboxyl-carrier protein -> Holocarboxylase (biotin covalent bound to Lys residue of apoC) + Malonyl-CoA  (cytosol)
   Genes: BD81_RS17170 and BD81_RS03525

3. Pyruvate-flavodoxin oxidoreductase (EC 1.2.7.-), EC 1.2.7.1
   Acetyl-CoA + CO2 + Reduced ferredoxin <-> CoA + Oxidized ferredoxin + H+ + Pyruvate  (cytosol)
   Genes: BD81_RS11295

4. D-Lactate Dehydrogenase, EC 1.1.1.28
   D-lactate + NAD+ <-> H+ + NADH + Pyruvate  (cytosol)
   Genes: BD81_RS11280 or BD81_RS16195

5. pyruvate formate lyase, EC 2.3.1.54
   CoA + Pyruvate -> Acetyl-CoA + Formate  (cytosol)
   Genes: (BD81_RS25830 or BD81_RS07740 or BD81_RS08380 or BD81_RS21270) or (BD81_RS25835 or BD81_RS08375 or BD81_RS07745)

6. phosphotransacetylase, EC 2.3.1.8
   Acetyl-CoA + phosphate <-> Acetyl phosphate + CoA  (cytosol)
   Genes: BD81_RS17075

7. acetate kinase, EC 2.7.2.1
   Acetate + ATP <-> Acetyl phosphate + ADP  (cytosol)
   Genes: BD81_RS17070 or BD81_RS21275

8. acylphosphatase (2), EC 3.6.1.7
   Acetyl phosphate + H2O -> Acetate + H+ + phosphate  (cytosol)
   Genes: BD81_RS08720

9. Formate-hydrogen lyase, EC 1.2.1.2, 1.12.1.2
   Formate + H+ -> CO2 + Hydrogen  (cytosol)

10. pyruvate oxidase, EC 1.2.2.2
   H2O + Pyruvate + Ubiquinone-8 -> Acetate + CO2 + Ubiquinol-8  (cytosol)
   Genes: BD81_RS08215

11. 2-Oxogluterate synthase, EC 1.2.4.2, 1.8.1.4, 2.3.1.61
   CO2 + NADH + Succinyl-CoA -> 2-Oxoglutarate + CoA + NAD+  (cytosol)
   Genes: BD81_RS06960 or BD81_RS06965

12. alcohol dehydrogenase (glycerol), EC 1.1.1.1
   D-Glyceraldehyde + H+ + NADH <-> Glycerol + NAD+  (cytosol)
   Genes: BD81_RS10515 or BD81_RS04500 or BD81_RS23600 or BD81_RS27080

13. Lactaldehyde Dehydrogenase, EC 1.2.1.22
   H2O + (S)-lactaldehyde + NAD+ -> 2 H+ + L-lactate + NADH  (cytosol)
   Genes: BD81_RS23595 or BD81_RS11130

14. L-Lactate dehydrogenase, irreversible
   2 Ferricytochrome c + L-lactate -> 2 Ferrocytochrome C + 2 H+ + Pyruvate  (cytosol)
   Genes: BD81_RS23715

15. L-Lactate dehydrogenase (ubiquinone), EC 1.1.2.3
   L-lactate + Ubiquinone-8 -> Pyruvate + Ubiquinol-8  (cytosol)
   Genes: BD81_RS23715

16. L-Lactate dehydrogenase (menaquinone), EC 1.1.2.3
   L-lactate + Menaquinone 8 -> Menaquinol 8 + Pyruvate  (cytosol)
   Genes: BD81_RS23715

17. Malic Enzyme (NADP), EC 1.1.1.40
   L-malate + NADP+ -> CO2 + NADPH + Pyruvate  (cytosol)
   Genes: BD81_RS17780

18. phosphoenolpyruvate carboxylase, reversible, EC 4.1.1.31
   H+ + Oxaloacetate + phosphate <-> CO2 + H2O + Phosphoenolpyruvate  (cytosol)
   Genes: BD81_RS25855

19. Dihydroxyacetone phosphotransferase, EC 2.7.1.121
   glycerone + Phosphoenolpyruvate -> Dihydroxyacetone phosphate + Pyruvate  (cytosol)
   Genes: BD81_RS10295 or BD81_RS10295 or BD81_RS10295 or BD81_RS10300 or BD81_RS10295 or BD81_RS10305

20. Methylglyoxal Synthase, EC 4.2.3.3
   Dihydroxyacetone phosphate -> methylglyoxal + phosphate  (cytosol)
   Genes: BD81_RS08690

21. Lactoylglutathione Lyase, EC 4.4.1.5
   Reduced glutathione + methylglyoxal -> (R)-S-lactoylglutathionate(1-)  (cytosol)
   Genes: BD81_RS13445

22. Hydroxyacylglutathione Hydrolase, EC 3.1.2.6
   H2O + (R)-S-lactoylglutathionate(1-) -> Reduced glutathione + H+ + D-lactate  (cytosol)
   Genes: BD81_RS03655

23. D-Lactate dehydrogenase irreversible, EC 1.1.2.4, 1.1.2.5
   2 Ferricytochrome c + D-lactate -> 2 Ferrocytochrome C + 2 H+ + Pyruvate  (cytosol)
   Genes: BD81_RS11280 or BD81_RS16195

24. D-lactate dehydrogenase, EC 1.1.2.4
   D-lactate + Ubiquinone-8 -> Pyruvate + Ubiquinol-8  (cytosol)
   Genes: BD81_RS11280 or BD81_RS16195

Subsystem: Pyruvate metabolism